One subsystem of Model Exported from COBRA Toolbox (Biobuilder-ai/coculture_Bmeg_Paer), a genome-scale metabolic model of an organism or community that the file does not name: 190 reactions and 258 genes.

1. Dipeptide transport via ABC system (gly-asp)
   H2O [cytosol] + ATP [cytosol] + gly-asp-L_e [extracellular] → H+ [cytosol] + ADP [cytosol] + Orthophosphate [cytosol] + gly-asp-L [cytosol]
   Genes: COBRAProtein724 and COBRAProtein723 and COBRAProtein722

2. Dipeptide transport via ABC system (ala-asp)
   H2O [cytosol] + ATP [cytosol] + ala-L-asp-L_e [extracellular] → H+ [cytosol] + ADP [cytosol] + Orthophosphate [cytosol] + ala-L-asp-L [cytosol]
   Genes: COBRAProtein724 and COBRAProtein723 and COBRAProtein722

3. Dipeptide transport via ABC system (ala-thr)
   H2O [cytosol] + ATP [cytosol] + ala-L-Thr-L_e [extracellular] → H+ [cytosol] + ADP [cytosol] + Orthophosphate [cytosol] + ala-L-Thr-L [cytosol]
   Genes: COBRAProtein724 and COBRAProtein723 and COBRAProtein722

4. Dipeptide transport via ABC system (gly-pro)
   H2O [cytosol] + ATP [cytosol] + gly-pro-L_e [extracellular] → H+ [cytosol] + ADP [cytosol] + Orthophosphate [cytosol] + gly-pro-L [cytosol]
   Genes: COBRAProtein724 and COBRAProtein723 and COBRAProtein722

5. Dipeptide transport via ABC system (gly-asn)
   H2O [cytosol] + ATP [cytosol] + gly-asn-L_e [extracellular] → H+ [cytosol] + ADP [cytosol] + Orthophosphate [cytosol] + gly-asn-L [cytosol]
   Genes: COBRAProtein724 and COBRAProtein723 and COBRAProtein722

6. Dipeptide transport via ABC system (gly-met)
   H2O [cytosol] + ATP [cytosol] + Gly-Met_e [extracellular] → H+ [cytosol] + ADP [cytosol] + Orthophosphate [cytosol] + Gly-Met [cytosol]
   Genes: COBRAProtein724 and COBRAProtein723 and COBRAProtein722

7. Dipeptide transport via ABC system (met-ala)
   H2O [cytosol] + ATP [cytosol] + met-L-ala-L_e [extracellular] → H+ [cytosol] + ADP [cytosol] + Orthophosphate [cytosol] + met-L-ala-L [cytosol]
   Genes: COBRAProtein724 and COBRAProtein723 and COBRAProtein722

8. Dipeptide transport via ABC system (ala-leu)
   H2O [cytosol] + ATP [cytosol] + Ala-Leu_e [extracellular] → H+ [cytosol] + ADP [cytosol] + Orthophosphate [cytosol] + Ala-Leu [cytosol]
   Genes: COBRAProtein724 and COBRAProtein723 and COBRAProtein722

9. Dipeptide transport via ABC system (gly-tyr)
   H2O [cytosol] + ATP [cytosol] + Gly-Tyr_e [extracellular] → H+ [cytosol] + ADP [cytosol] + Orthophosphate [cytosol] + Gly-Tyr [cytosol]
   Genes: COBRAProtein724 and COBRAProtein723 and COBRAProtein722

10. Dipeptide transport via ABC system (gly-cys)
   H2O [cytosol] + ATP [cytosol] + Gly-Cys_e [extracellular] → H+ [cytosol] + ADP [cytosol] + Orthophosphate [cytosol] + Cys-Gly [cytosol]
   Genes: COBRAProtein724 and COBRAProtein723 and COBRAProtein722

11. Dipeptide transport via ABC system (gly-glu)
   H2O [cytosol] + ATP [cytosol] + gly-glu-L_e [extracellular] → H+ [cytosol] + ADP [cytosol] + Orthophosphate [cytosol] + gly-glu-L [cytosol]
   Genes: COBRAProtein724 and COBRAProtein723 and COBRAProtein722

12. Dipeptide transport via ABC system (ala-glu)
   H2O [cytosol] + ATP [cytosol] + ala-L-glu-L_e [extracellular] → H+ [cytosol] + ADP [cytosol] + Orthophosphate [cytosol] + ala-L-glu-L [cytosol]
   Genes: COBRAProtein724 and COBRAProtein723 and COBRAProtein722

13. Dipeptide transport via ABC system (gly-gln)
   H2O [cytosol] + ATP [cytosol] + Gly-Gln_e [extracellular] → H+ [cytosol] + ADP [cytosol] + Orthophosphate [cytosol] + Gly-Gln [cytosol]
   Genes: COBRAProtein724 and COBRAProtein723 and COBRAProtein722

14. Dipeptide transport via ABC system (ala-gln)
   H2O [cytosol] + ATP [cytosol] + Ala-Gln_e [extracellular] → H+ [cytosol] + ADP [cytosol] + Orthophosphate [cytosol] + Ala-Gln [cytosol]
   Genes: COBRAProtein724 and COBRAProtein723 and COBRAProtein722

15. Dipeptide transport via ABC system (ala-his)
   H2O [cytosol] + ATP [cytosol] + Ala-His_e [extracellular] → H+ [cytosol] + ADP [cytosol] + Orthophosphate [cytosol] + Ala-His [cytosol]
   Genes: COBRAProtein724 and COBRAProtein723 and COBRAProtein722

16. Dipeptide transport via ABC system (ala-gly)
   H2O [cytosol] + ATP [cytosol] + L-alanylglycine_e [extracellular] → H+ [cytosol] + ADP [cytosol] + Orthophosphate [cytosol] + L-alanylglycine [cytosol]
   Genes: COBRAProtein724 and COBRAProtein723 and COBRAProtein722

17. Gly-Phe ABC transporters
   H2O [cytosol] + ATP [cytosol] + Gly-Phe_e [extracellular] → H+ [cytosol] + ADP [cytosol] + Orthophosphate [cytosol] + Gly-Phe [cytosol]
   Genes: COBRAProtein724 and COBRAProtein723 and COBRAProtein722

18. Gly-Leu ABC transporters
   H2O [cytosol] + ATP [cytosol] + Gly-Leu_e [extracellular] → H+ [cytosol] + ADP [cytosol] + Orthophosphate [cytosol] + Gly-Leu [cytosol]
   Genes: COBRAProtein724 and COBRAProtein723 and COBRAProtein722

19. Putative taurine ABC transporter, ATP-binding protein, EC 3.6.3.36
   H2O [cytosol] + ATP [cytosol] + Taurine_e [extracellular] → H+ [cytosol] + ADP [cytosol] + Orthophosphate [cytosol] + Taurine [cytosol]
   Genes: COBRAProtein725 and COBRAProtein726 and COBRAProtein727

20. Maltose-ABC transport, EC 3.6.3.19
   H2O [cytosol] + ATP [cytosol] + Maltose_e [extracellular] → H+ [cytosol] + ADP [cytosol] + Orthophosphate [cytosol] + Maltose [cytosol]
   Genes: COBRAProtein728 or COBRAProtein729 or COBRAProtein730

21. D-Glucose-ABC transport, EC 3.6.3.17
   H2O [cytosol] + ATP [cytosol] + D-Glucose_e [extracellular] → H+ [cytosol] + ADP [cytosol] + Orthophosphate [cytosol] + D-Glucose [cytosol]
   Genes: COBRAProtein733 and COBRAProtein732 and COBRAProtein731

22. L-Arabinose-ABC transport, EC 3.6.3.17
   H2O [cytosol] + ATP [cytosol] + L-Arabinose_e [extracellular] → H+ [cytosol] + ADP [cytosol] + Orthophosphate [cytosol] + L-Arabinose [cytosol]
   Genes: COBRAProtein733 and COBRAProtein732 and COBRAProtein731

23. L-arabinose transport via proton symport
   H+_e [extracellular] + L-Arabinose_e [extracellular] ⇌ H+ [cytosol] + L-Arabinose [cytosol]
   Genes: COBRAProtein886 or COBRAProtein885

24. Lactose-ABC transport
   H2O [cytosol] + ATP [cytosol] + Lactose_e [extracellular] → H+ [cytosol] + ADP [cytosol] + Orthophosphate [cytosol] + Lactose [cytosol]
   Genes: COBRAProtein733 and COBRAProtein732 and COBRAProtein731

25. Sulfate-ABC transport, EC 3.6.3.25
   H2O [cytosol] + ATP [cytosol] + Sulfate_e [extracellular] → H+ [cytosol] + ADP [cytosol] + Orthophosphate [cytosol] + Sulfate [cytosol]
   Genes: COBRAProtein737 and COBRAProtein736 and COBRAProtein735 and COBRAProtein734

26. sn-Glycerol ABC transport, EC 3.6.3.20
   H2O [cytosol] + ATP [cytosol] + sn-Glycerol3-phosphate_e [extracellular] → H+ [cytosol] + ADP [cytosol] + Orthophosphate [cytosol] + sn-Glycerol3-phosphate [cytosol]
   Genes: COBRAProtein738 and COBRAProtein739 and COBRAProtein740 and COBRAProtein741

27. D-Ribose ABC transport, EC 3.6.3.17
   H2O [cytosol] + ATP [cytosol] + D-Ribose_e [extracellular] → H+ [cytosol] + ADP [cytosol] + Orthophosphate [cytosol] + D-Ribose [cytosol]
   Genes: (COBRAProtein744 or COBRAProtein745) and (COBRAProtein743 or COBRAProtein747) and (COBRAProtein742 or COBRAProtein746)

28. Thiosulfate-ABC transport, EC 3.6.3.25
   H2O [cytosol] + ATP [cytosol] + Thiosulfate_e [extracellular] → H+ [cytosol] + ADP [cytosol] + Orthophosphate [cytosol] + Thiosulfate [cytosol]
   Genes: COBRAProtein737 and COBRAProtein736 and COBRAProtein735 and COBRAProtein734

29. Glycine betaine-ABC transport
   H2O [cytosol] + ATP [cytosol] + Glycinebetaine [extracellular] → H+ [cytosol] + ADP [cytosol] + Orthophosphate [cytosol] + Glycinebetaine [cytosol]
   Genes: (COBRAProtein749 or COBRAProtein751) and (COBRAProtein748 or COBRAProtein752) and (COBRAProtein750 or COBRAProtein753)

30. L-Proline-ABC transport
   H2O [cytosol] + ATP [cytosol] + L-Proline_e [extracellular] → H+ [cytosol] + ADP [cytosol] + Orthophosphate [cytosol] + L-Proline [cytosol]
   Genes: (COBRAProtein749 or COBRAProtein751) and (COBRAProtein748 or COBRAProtein752) and (COBRAProtein750 or COBRAProtein753)

31. L-proline transport in via sodium symport
   L-Proline_e [extracellular] + Sodium_e [extracellular] ⇌ L-Proline [cytosol] + Sodium [cytosol]
   Genes: COBRAProtein951 or COBRAProtein952 or COBRAProtein953 or COBRAProtein954 or COBRAProtein955 or COBRAProtein858 or COBRAProtein956 or COBRAProtein957 or COBRAProtein958 or COBRAProtein959 or COBRAProtein960 or COBRAProtein961 or COBRAProtein962 or COBRAProtein963 or COBRAProtein964 or COBRAProtein965 or COBRAProtein966

32. Choline-ABC transport
   H2O [cytosol] + ATP [cytosol] + Choline [extracellular] → H+ [cytosol] + ADP [cytosol] + Orthophosphate [cytosol] + Choline [cytosol]
   Genes: COBRAProtein754 and COBRAProtein755

33. D-Methionine-ABC transport
   H2O [cytosol] + ATP [cytosol] + D-Methionine_e [extracellular] → H+ [cytosol] + ADP [cytosol] + Orthophosphate [cytosol] + D-Methionine [cytosol]
   Genes: (COBRAProtein765 or COBRAProtein760 or COBRAProtein757) and (COBRAProtein764 or COBRAProtein761 or COBRAProtein758) and (COBRAProtein763 or COBRAProtein762 or COBRAProtein759 or COBRAProtein756)

34. Ferrichrome ABC transport
   H2O [cytosol] + ATP [cytosol] + Ferrichrome_e [extracellular] → H+ [cytosol] + ADP [cytosol] + Orthophosphate [cytosol] + Ferrichrome [cytosol]

35. methanesulfonate transport via ABC system
   H2O [cytosol] + ATP [cytosol] + Methanesulfonicacid_e [extracellular] → H+ [cytosol] + ADP [cytosol] + Orthophosphate [cytosol] + Methanesulfonicacid [cytosol]
   Genes: COBRAProtein795 and COBRAProtein794 and COBRAProtein796

36. butanesulfonate transport via ABC system
   H2O [cytosol] + ATP [cytosol] + butanesulfonate_e [extracellular] → H+ [cytosol] + ADP [cytosol] + Orthophosphate [cytosol] + butanesulfonate [cytosol]
   Genes: COBRAProtein795 and COBRAProtein794 and COBRAProtein796

37. hexanesulfonate transport via ABC system
   H2O [cytosol] + ATP [cytosol] + hexanesulfonate_e [extracellular] → H+ [cytosol] + ADP [cytosol] + Orthophosphate [cytosol] + hexanesulfonate [cytosol]
   Genes: COBRAProtein795 and COBRAProtein794 and COBRAProtein796

38. ethanesulfonate transport via ABC system
   H2O [cytosol] + ATP [cytosol] + ethanesulfonate_e [extracellular] → H+ [cytosol] + ADP [cytosol] + Orthophosphate [cytosol] + ethanesulfonate [cytosol]
   Genes: COBRAProtein795 and COBRAProtein794 and COBRAProtein796

39. sulfoacetate transport via ABC system
   H2O [cytosol] + ATP [cytosol] + Sulfoacetate_e [extracellular] → H+ [cytosol] + ADP [cytosol] + Orthophosphate [cytosol] + Sulfoacetate [cytosol]
   Genes: COBRAProtein795 and COBRAProtein794 and COBRAProtein796

40. Spermidine-ABC transport, EC 3.6.3.31
   H2O [cytosol] + ATP [cytosol] + Spermidine_e [extracellular] → H+ [cytosol] + ADP [cytosol] + Orthophosphate [cytosol] + Spermidine [cytosol]
   Genes: COBRAProtein797 and COBRAProtein798 and COBRAProtein799 and COBRAProtein800

41. Putrescine-ABC transport, EC 3.6.3.31
   H2O [cytosol] + ATP [cytosol] + Putrescine_e [extracellular] → H+ [cytosol] + ADP [cytosol] + Orthophosphate [cytosol] + Putrescine [cytosol]
   Genes: COBRAProtein797 and COBRAProtein798 and COBRAProtein799 and COBRAProtein800

42. Protein-N(pai)-phosphohistidine:sugar N(pai)-phosphotransferase, EC 2.7.1.192
   Phosphoenolpyruvate [cytosol] + N-Acetylmuramate_e [extracellular] → Pyruvate [cytosol] + N-Acetylmuramicacid6-phosphate [cytosol]
   Genes: COBRAProtein246

43. pyruvate reversible transport via proton symport
   H+_e [extracellular] + Pyruvate [extracellular] ⇌ Pyruvate [cytosol] + H+ [cytosol]

44. PTS system, mannitol-specific IIC component, EC 2.7.1.197
   Phosphoenolpyruvate [cytosol] + Mannitol_e [extracellular] → Pyruvate [cytosol] + D-Mannitol1-phosphate [cytosol]
   Genes: COBRAProtein815

45. PTS system, N-acetylglucosamine-specific IIC component, EC 2.7.1.193
   Phosphoenolpyruvate [cytosol] + N-Acetyl-D-glucosamine_e [extracellular] → Pyruvate [cytosol] + N-Acetyl-D-glucosamine6-phosphate [cytosol]
   Genes: COBRAProtein816

46. PTS system, trehalose-specific IIC component, EC 2.7.1.201
   Phosphoenolpyruvate [cytosol] + alpha,alpha-Trehalose_e [extracellular] → Pyruvate [cytosol] + Trehalose6-phosphate [cytosol]
   Genes: COBRAProtein246 and COBRAProtein817

47. Protein-N(pai)-phosphohistidine:sugar N(pai)-phosphotransferase, EC 2.7.1.207
   Phosphoenolpyruvate [cytosol] + Lactose_e [extracellular] → Pyruvate [cytosol] + Lactose6-phosphate [cytosol]

48. CO2 transport via diffusion
   CO2_e [extracellular] ⇌ CO2 [cytosol]

49. H2O transport via diffusion
   H2O [cytosol] ⇌ H2O_e [extracellular]

50. O2 transport via diffusion
   O2_e [extracellular] ⇌ O2 [cytosol]

51. Urea transport via facilitate diffusion
   Urea_e [extracellular] ⇌ Urea [cytosol]

52. Ammonia transport via diffusion
   Ammonia [extracellular] ⇌ Ammonia [cytosol]
   Genes: COBRAProtein818 or COBRAProtein819

53. magnesium transport in/out via permease (no H+)
   Magnesium_e [extracellular] ⇌ Magnesium [cytosol]
   Genes: COBRAProtein825 or COBRAProtein824 or COBRAProtein826 or COBRAProtein823

54. FE2+ transport
   Fe2+_e [extracellular] ⇌ Fe2+ [cytosol]
   Genes: COBRAProtein828 or COBRAProtein829 or COBRAProtein827

55. transport arsenite
   arsenite [extracellular] ⇌ arsenite [cytosol]
   Genes: COBRAProtein843 or COBRAProtein842 or COBRAProtein841

56. transport nitrogen
   nitrogen [extracellular] ⇌ nitrogen [cytosol]

57. phosphate ABC transporter permease protein
   H+ [cytosol] + Diphosphate [cytosol] ⇌ H+_e [extracellular] + Diphosphate_e [extracellular]
   Genes: COBRAProtein847

58. chromate transport out via proton antiport
   H+_e [extracellular] + chromate [cytosol] → H+ [cytosol] + chromate_e [extracellular]
   Genes: COBRAProtein821 or COBRAProtein820

59. Cadmium, cobalt and zinc/H(+)-K(+) antiporter
   H+_e [extracellular] + Zinc [cytosol] + Potassium_e [extracellular] → H+ [cytosol] + Zinc_e [extracellular] + Potassium [cytosol]
   Genes: COBRAProtein822

60. potassium transport out via proton antiport
   H+_e [extracellular] + Potassium [cytosol] → H+ [cytosol] + Potassium_e [extracellular]
   Genes: COBRAProtein835 or COBRAProtein833 or COBRAProtein834

61. Cadmium, cobalt and zinc/H(+)-K(+) antiporter
   H+_e [extracellular] + Co2+ [cytosol] + Potassium_e [extracellular] → H+ [cytosol] + Co2+_e [extracellular] + Potassium [cytosol]
   Genes: COBRAProtein822

62. Cobalt -ABC transport
   H2O [cytosol] + ATP [cytosol] + Co2+_e [extracellular] → H+ [cytosol] + ADP [cytosol] + Orthophosphate [cytosol] + Co2+ [cytosol]
   Genes: COBRAProtein806 and COBRAProtein807 and COBRAProtein808

63. cobalt transport in/out via permease (no H+)
   Co2+_e [extracellular] ⇌ Co2+ [cytosol]
   Genes: COBRAProtein825 or COBRAProtein824 or COBRAProtein826 or COBRAProtein823

64. Potassium uptake
   Potassium_e [extracellular] ⇌ Potassium [cytosol]
   Genes: COBRAProtein837 or COBRAProtein836

65. potassium ion uptake (ktr)
   H+_e [extracellular] + Potassium_e [extracellular] ⇌ H+ [cytosol] + Potassium [cytosol]
   Genes: COBRAProtein838 or COBRAProtein840 or COBRAProtein839

66. Cadmium, cobalt and zinc/H(+)-K(+) antiporter
   H+_e [extracellular] + Potassium_e [extracellular] + Cadmium [cytosol] → H+ [cytosol] + Potassium [cytosol] + Cadmium_e [extracellular]
   Genes: COBRAProtein822

67. Zinc-ABC transport, EC 3.6.3.5
   H2O [cytosol] + ATP [cytosol] + Zinc_e [extracellular] → H+ [cytosol] + ADP [cytosol] + Orthophosphate [cytosol] + Zinc [cytosol]
   Genes: COBRAProtein766 and COBRAProtein110 and COBRAProtein767

68. Zinc transport
   Zinc_e [extracellular] → Zinc [cytosol]
   Genes: COBRAProtein802 or COBRAProtein803 or COBRAProtein804 or COBRAProtein805

69. calcium transport in/out via proton antiporter
   H+_e [extracellular] + Calcium [cytosol] ⇌ H+ [cytosol] + Calcium_e [extracellular]
   Genes: COBRAProtein831 or COBRAProtein830

70. Calcium -ABC transport, EC 3.6.3.8
   H2O [cytosol] + ATP [cytosol] + Calcium_e [extracellular] → H+ [cytosol] + ADP [cytosol] + Orthophosphate [cytosol] + Calcium [cytosol]
   Genes: COBRAProtein801

71. Proton sodium antiport
   H+ [cytosol] + Sodium_e [extracellular] ⇌ H+_e [extracellular] + Sodium [cytosol]
   Genes: COBRAProtein832 or COBRAProtein832

72. manganese transport in via proton symport
   H+_e [extracellular] + manganese [extracellular] → H+ [cytosol] + manganese [cytosol]
   Genes: COBRAProtein846 or COBRAProtein845 or COBRAProtein844

73. phosphate transporter
   H+ [cytosol] + Orthophosphate [cytosol] ⇌ H+_e [extracellular] + Orthophosphate_e [extracellular]
   Genes: COBRAProtein847

74. nitrite transporter
   H+_e [extracellular] + Nitrite_e [extracellular] → H+ [cytosol] + Nitrite [cytosol]
   Genes: COBRAProtein852 or COBRAProtein853

75. nitrate transport in via proton symport
   H+_e [extracellular] + Nitrate_e [extracellular] → H+ [cytosol] + Nitrate [cytosol]
   Genes: COBRAProtein854

76. formate transporter
   H+_e [extracellular] + Formate_e [extracellular] ⇌ H+ [cytosol] + Formate [cytosol]
   Genes: COBRAProtein853 or COBRAProtein852

77. L-lactate permease
   H+_e [extracellular] + L-Lactate_e [extracellular] → H+ [cytosol] + L-Lactate [cytosol]
   Genes: COBRAProtein855 or COBRAProtein856

78. malate-H+/Na+-lactate antiporter
   L-Lactate [cytosol] + 2 H+_e [extracellular] + Sodium [cytosol] + (S)-Malate_e [extracellular] ⇌ 2 H+ [cytosol] + (S)-Malate [cytosol] + Sodium_e [extracellular] + L-Lactate_e [extracellular]
   Genes: COBRAProtein907

79. sodium ABC transport system
   H2O [cytosol] + ATP [cytosol] + Sodium_e [extracellular] → H+ [cytosol] + ADP [cytosol] + Orthophosphate [cytosol] + Sodium [cytosol]
   Genes: (COBRAProtein793 and COBRAProtein792) or (COBRAProtein790 and COBRAProtein791)

80. Na+/malate symporter
   Sodium_e [extracellular] + (S)-Malate_e [extracellular] → (S)-Malate [cytosol] + Sodium [cytosol]
   Genes: COBRAProtein909

81. Sodium-alanine symporter
   Sodium_e [extracellular] + L-Alanine_e [extracellular] ⇌ L-Alanine [cytosol] + Sodium [cytosol]
   Genes: COBRAProtein915 or COBRAProtein916 or COBRAProtein917

82. Proton/sodium-glutamate symport protein
   Sodium_e [extracellular] + L-Glutamate_e [extracellular] ⇌ L-Glutamate [cytosol] + Sodium [cytosol]

83. sodium/glutamine symporter
   Sodium_e [extracellular] + L-Glutamine_e [extracellular] ⇌ L-Glutamine [cytosol] + Sodium [cytosol]
   Genes: COBRAProtein917 or COBRAProtein916

84. transport of malonate
   Sodium_e [extracellular] + Malonate_e [extracellular] ⇌ Sodium [cytosol] + Malonate [cytosol]
   Genes: COBRAProtein995 and COBRAProtein994

85. acetoacetate transport via proton symport
   H+_e [extracellular] + Acetoacetate_e [extracellular] ⇌ H+ [cytosol] + Acetoacetate [cytosol]
   Genes: COBRAProtein857

86. butanoate transport in via proton symport
   H+_e [extracellular] + Butanoicacid_e [extracellular] ⇌ H+ [cytosol] + Butanoicacid [cytosol]
   Genes: COBRAProtein857

87. acetate transport in/out via proton symport
   H+_e [extracellular] + Acetate [extracellular] ⇌ H+ [cytosol] + Acetate [cytosol]
   Genes: COBRAProtein858

88. glucose:H(+) symporter
   H+_e [extracellular] + D-Glucose_e [extracellular] → H+ [cytosol] + D-Glucose [cytosol]
   Genes: COBRAProtein874 or COBRAProtein872 or COBRAProtein873

89. D-galactose transport in via proton symport
   H+_e [extracellular] + D-Galactose_e [extracellular] ⇌ H+ [cytosol] + D-Galactose [cytosol]
   Genes: COBRAProtein318

90. inositol transport in via proton symport
   H+_e [extracellular] + myo-Inositol [extracellular] ⇌ H+ [cytosol] + myo-Inositol [cytosol]
   Genes: COBRAProtein319

91. D-xylose transport in via proton symport
   H+_e [extracellular] + D-Xylose_e [extracellular] ⇌ H+ [cytosol] + D-Xylose [cytosol]
   Genes: COBRAProtein876

92. Gluconate permease
   H+_e [extracellular] + D-Gluconicacid [extracellular] → H+ [cytosol] + D-Gluconicacid [cytosol]
   Genes: COBRAProtein878 or COBRAProtein877 or COBRAProtein879 or COBRAProtein883 or COBRAProtein880 or COBRAProtein881 or COBRAProtein882

93. D-glucarate permease
   H+_e [extracellular] + D-glucaricacid [extracellular] ⇌ H+ [cytosol] + D-glucarate [cytosol]
   Genes: COBRAProtein884

94. galacturonate transport in via proton symport
   H+_e [extracellular] + D-Galacturonate_e [extracellular] ⇌ H+ [cytosol] + D-Galacturonate [cytosol]
   Genes: COBRAProtein884

95. glucarate transporter
   H+_e [extracellular] + D-Galactonate_e [extracellular] ⇌ H+ [cytosol] + D-Galactonate [cytosol]
   Genes: COBRAProtein887

96. D-mannose transport in via proton symport
   H+_e [extracellular] + D-Mannose_e [extracellular] ⇌ H+ [cytosol] + D-Mannose [cytosol]
   Genes: COBRAProtein888

97. allantoin transport in via proton symport
   H+_e [extracellular] + Allantoin_e [extracellular] → H+ [cytosol] + Allantoin [cytosol]
   Genes: COBRAProtein890 or COBRAProtein889

98. chorismate transport in/out via proton symport
   H+_e [extracellular] + Chorismate [extracellular] ⇌ H+ [cytosol] + Chorismate [cytosol]

99. folate transport via proton simport
   H+_e [extracellular] + Folate [extracellular] ⇌ H+ [cytosol] + Folate [cytosol]

100. GABA permease
   H+_e [extracellular] + 4-Aminobutanoate [extracellular] ⇌ H+ [cytosol] + 4-Aminobutanoate [cytosol]
   Genes: COBRAProtein901 or COBRAProtein900 or COBRAProtein899 or COBRAProtein898 or COBRAProtein897

101. citrate transporter
   H+_e [extracellular] + Citrate_e [extracellular] → H+ [cytosol] + Citrate [cytosol]
   Genes: COBRAProtein902 or COBRAProtein903 or COBRAProtein904 or COBRAProtein905 or COBRAProtein906

102. L-malate transport in via proton symport
   H+_e [extracellular] + (S)-Malate_e [extracellular] → H+ [cytosol] + (S)-Malate [cytosol]
   Genes: COBRAProtein908

103. succinate transporter in/out via proton symport
   H+_e [extracellular] + Succinate_e [extracellular] ⇌ H+ [cytosol] + Succinate [cytosol]
   Genes: COBRAProtein911 and COBRAProtein910

104. fumarate transport in/out via proton symport
   H+_e [extracellular] + Fumarate_e [extracellular] ⇌ H+ [cytosol] + Fumarate [cytosol]
   Genes: COBRAProtein911 and COBRAProtein910

105. oxaloacetate transport in/out via proton symport
   H+_e [extracellular] + Oxaloacetate [extracellular] ⇌ H+ [cytosol] + Oxaloacetate [cytosol]
   Genes: COBRAProtein911 and COBRAProtein910

106. 2-oxoglutarate transport in via proton symport
   H+_e [extracellular] + 2-Oxoglutarate_e [extracellular] ⇌ H+ [cytosol] + 2-Oxoglutarate [cytosol]
   Genes: COBRAProtein913 or COBRAProtein912

107. glycine transport
   H+_e [extracellular] + Glycine_e [extracellular] ⇌ H+ [cytosol] + Glycine [cytosol]
   Genes: COBRAProtein914

108. D-serine/D-alanine/glycine transporter
   H+_e [extracellular] + D-Alanine_e [extracellular] ⇌ H+ [cytosol] + D-Alanine [cytosol]
   Genes: COBRAProtein914

109. lysine-specific permease
   H+_e [extracellular] + L-Lysine_e [extracellular] → H+ [cytosol] + L-Lysine [cytosol]
   Genes: COBRAProtein920 or COBRAProtein919 or COBRAProtein918

110. L-Lysine Exporter
   L-Lysine [cytosol] + H+_e [extracellular] ⇌ H+ [cytosol] + L-Lysine_e [extracellular]
   Genes: COBRAProtein921 or COBRAProtein922

111. Aspartate-proton symporter (L-aspartate transporter)
   H+_e [extracellular] + L-Aspartate_e [extracellular] ⇌ H+ [cytosol] + L-Aspartate [cytosol]
   Genes: COBRAProtein924 or COBRAProtein923

112. D-serine/D-alanine/glycine transporter
   H+_e [extracellular] + D-Serine_e [extracellular] ⇌ H+ [cytosol] + D-Serine [cytosol]
   Genes: COBRAProtein914

113. Proton/sodium-glutamate symport protein
   H+_e [extracellular] + L-Glutamate_e [extracellular] → H+ [cytosol] + L-Glutamate [cytosol]

114. transport of cysteine
   H+_e [extracellular] + L-Cysteine [extracellular] ⇌ H+ [cytosol] + L-Cysteine [cytosol]
   Genes: COBRAProtein942 or COBRAProtein937 or COBRAProtein938 or COBRAProtein939 or COBRAProtein936 or COBRAProtein935 or COBRAProtein940 or COBRAProtein941

115. L-histidine transport in via proton symport
   H+_e [extracellular] + L-Histidine [extracellular] ⇌ H+ [cytosol] + L-Histidine [cytosol]
   Genes: COBRAProtein943

116. L-asparagine transport in via proton symport
   H+_e [extracellular] + L-Asparagine [extracellular] ⇌ H+ [cytosol] + L-Asparagine [cytosol]
   Genes: COBRAProtein942 or COBRAProtein937 or COBRAProtein938 or COBRAProtein939 or COBRAProtein936 or COBRAProtein935 or COBRAProtein940 or COBRAProtein941

117. L-arginine transport in via proton symport
   H+_e [extracellular] + L-Arginine_e [extracellular] ⇌ H+ [cytosol] + L-Arginine [cytosol]
   Genes: COBRAProtein942 or COBRAProtein937 or COBRAProtein938 or COBRAProtein939 or COBRAProtein936 or COBRAProtein935 or COBRAProtein940 or COBRAProtein941

118. arginine/ornithine antiporter
   L-Ornithine [cytosol] + L-Arginine_e [extracellular] ⇌ L-Arginine [cytosol] + L-Ornithine_e [extracellular]
   Genes: COBRAProtein918 or COBRAProtein945 or COBRAProtein944

119. Branched chain amino acid:H+ symporter (Isoleucine)
   H+_e [extracellular] + L-Isoleucine_e [extracellular] ⇌ H+ [cytosol] + L-Isoleucine [cytosol]
   Genes: COBRAProtein946 and COBRAProtein947 and COBRAProtein948 and COBRAProtein949 and COBRAProtein950

120. Branched chain amino acid:H+ symporter (leucine)
   H+_e [extracellular] + L-Leucine_e [extracellular] ⇌ H+ [cytosol] + L-Leucine [cytosol]
   Genes: COBRAProtein946 and COBRAProtein947 and COBRAProtein948 and COBRAProtein949 and COBRAProtein950

121. Branched chain amino acid:H+ symporter (valine)
   H+_e [extracellular] + L-Valine_e [extracellular] ⇌ H+ [cytosol] + L-Valine [cytosol]
   Genes: COBRAProtein946 and COBRAProtein947 and COBRAProtein948 and COBRAProtein949 and COBRAProtein950

122. L-threonine transport in via proton symport
   H+_e [extracellular] + L-Threonine [extracellular] ⇌ H+ [cytosol] + L-Threonine [cytosol]
   Genes: COBRAProtein967 or COBRAProtein968 or COBRAProtein969 or COBRAProtein970 or COBRAProtein971 or COBRAProtein972 or COBRAProtein922 or COBRAProtein973

123. homoserine/threonine resistance transporter
   H+ [cytosol] + L-Threonine [extracellular] ⇌ L-Threonine [cytosol] + H+_e [extracellular]
   Genes: COBRAProtein967 or COBRAProtein968 or COBRAProtein969 or COBRAProtein970 or COBRAProtein971 or COBRAProtein972 or COBRAProtein922 or COBRAProtein973

124. L-serine transport in via proton symport
   H+_e [extracellular] + L-Serine_e [extracellular] ⇌ H+ [cytosol] + L-Serine [cytosol]
   Genes: COBRAProtein974

125. Phenylalanine:H+ symporter
   H+_e [extracellular] + L-Phenylalanine [extracellular] ⇌ H+ [cytosol] + L-Phenylalanine [cytosol]

126. L-tyrosine transport in/out via proton symport
   H+_e [extracellular] + L-Tyrosine [extracellular] ⇌ H+ [cytosol] + L-Tyrosine [cytosol]

127. L-tryptophan transport in via proton symport
   H+_e [extracellular] + L-Tryptophan_e [extracellular] ⇌ H+ [cytosol] + L-Tryptophan [cytosol]

128. Uracil ion-coupled transport
   H+_e [extracellular] + Uracil_e [extracellular] ⇌ H+ [cytosol] + Uracil [cytosol]
   Genes: COBRAProtein976 or COBRAProtein889 or COBRAProtein890 or COBRAProtein975 or COBRAProtein977 or COBRAProtein978 or COBRAProtein979 or COBRAProtein982 or COBRAProtein980 or COBRAProtein981 or COBRAProtein983 or COBRAProtein984

129. Deoxyadenosine transport
   H+_e [extracellular] + Deoxyadenosine_e [extracellular] ⇌ H+ [cytosol] + Deoxyadenosine [cytosol]
   Genes: COBRAProtein987 or COBRAProtein986 or COBRAProtein985

130. Xanthine ion-coupled transport
   H+_e [extracellular] + Xanthine_e [extracellular] ⇌ H+ [cytosol] + Xanthine [cytosol]
   Genes: COBRAProtein975 or COBRAProtein977 or COBRAProtein978 or COBRAProtein979 or COBRAProtein982 or COBRAProtein980 or COBRAProtein981 or COBRAProtein983 or COBRAProtein984

131. Cytidine ion-coupled transport
   H+_e [extracellular] + Cytidine_e [extracellular] ⇌ H+ [cytosol] + Cytidine [cytosol]
   Genes: COBRAProtein987 or COBRAProtein986 or COBRAProtein985

132. Uridine ion-coupled transport
   H+_e [extracellular] + Uridine_e [extracellular] ⇌ H+ [cytosol] + Uridine [cytosol]
   Genes: COBRAProtein987 or COBRAProtein986 or COBRAProtein985

133. deoxyuridine transport in via proton symport
   H+_e [extracellular] + Deoxyuridine_e [extracellular] ⇌ H+ [cytosol] + Deoxyuridine [cytosol]
   Genes: COBRAProtein987 or COBRAProtein986 or COBRAProtein985

134. deoxyinosine transport in via proton symport
   H+_e [extracellular] + Deoxyinosine_e [extracellular] ⇌ H+ [cytosol] + Deoxyinosine [cytosol]
   Genes: COBRAProtein987 or COBRAProtein986 or COBRAProtein985

135. Thymidine ion-coupled transport
   H+_e [extracellular] + Thymidine_e [extracellular] ⇌ H+ [cytosol] + Thymidine [cytosol]
   Genes: COBRAProtein987 or COBRAProtein986 or COBRAProtein985

136. adenosine transport
   H+_e [extracellular] + Adenosine_e [extracellular] ⇌ H+ [cytosol] + Adenosine [cytosol]
   Genes: COBRAProtein987 or COBRAProtein986 or COBRAProtein985

137. guanine transport in via proton symport
   H+_e [extracellular] + Guanine [extracellular] ⇌ H+ [cytosol] + Guanine [cytosol]
   Genes: COBRAProtein987 or COBRAProtein986 or COBRAProtein985

138. Inosine transport
   H+_e [extracellular] + Inosine_e [extracellular] ⇌ H+ [cytosol] + Inosine [cytosol]
   Genes: COBRAProtein987 or COBRAProtein986 or COBRAProtein985

139. deoxyguanosine transport in via proton symport
   H+_e [extracellular] + Deoxyguanosine_e [extracellular] ⇌ H+ [cytosol] + Deoxyguanosine [cytosol]
   Genes: COBRAProtein987 or COBRAProtein986 or COBRAProtein985

140. Deoxycytidine ion-coupled transport
   H+_e [extracellular] + Deoxycytidine_e [extracellular] ⇌ H+ [cytosol] + Deoxycytidine [cytosol]
   Genes: COBRAProtein987 or COBRAProtein986 or COBRAProtein985

141. UMP transport in via proton symport
   H+_e [extracellular] + UDP-N-acetylmuramoyl-L-alanyl-D-glutamyl-meso-2,6-diaminopimeloyl-D-alanyl-D-alanine [extracellular] ⇌ H+ [cytosol] + UDP-N-acetylmuramoyl-L-alanyl-D-glutamyl-meso-2,6-diaminopimeloyl-D-alanyl-D-alanine [cytosol]
   Genes: COBRAProtein987 or COBRAProtein986

142. purine-cytosine permease
   H+_e [extracellular] + Cytosine_e [extracellular] → H+ [cytosol] + Cytosine [cytosol]
   Genes: COBRAProtein890 or COBRAProtein889 or COBRAProtein976

143. thymine transport
   H+_e [extracellular] + Thymine [extracellular] ⇌ H+ [cytosol] + Thymine [cytosol]
   Genes: COBRAProtein976 or COBRAProtein889 or COBRAProtein890

144. Hypoxanthine ion-coupled transport
   H+_e [extracellular] + Hypoxanthine_e [extracellular] ⇌ H+ [cytosol] + Hypoxanthine [cytosol]

145. riboflavin transport in/out via proton symport
   H+_e [extracellular] + Riboflavin_e [extracellular] ⇌ H+ [cytosol] + Riboflavin [cytosol]
   Genes: COBRAProtein991

146. FMN permease
   H+_e [extracellular] + FMN [extracellular] → H+ [cytosol] + FMN [cytosol]
   Genes: COBRAProtein991

147. Thiamine transport
   H+_e [extracellular] + Thiamine_e [extracellular] → H+ [cytosol] + Thiamine [cytosol]
   Genes: COBRAProtein889 or COBRAProtein890

148. FE3+ transport
   H+_e [extracellular] + Fe3+_e [extracellular] → H+ [cytosol] + Fe3+ [cytosol]
   Genes: COBRAProtein770 or COBRAProtein771 or COBRAProtein772 or COBRAProtein773 or COBRAProtein780 or COBRAProtein1103 or COBRAProtein786

149. N-acetyl-D-mannosamine transport
   H+ [cytosol] + N-Acetyl-D-mannosamine [cytosol] ⇌ H+_e [extracellular] + N-Acetyl-D-mannosamine [extracellular]

150. fructose-6P transport
   H+_e [extracellular] + D-Fructose6-phosphate [extracellular] ⇌ H+ [cytosol] + D-Fructose6-phosphate [cytosol]

151. propanoate transport
   H+ [cytosol] + Propanoate [cytosol] ⇌ H+_e [extracellular] + Propanoate_e [extracellular]

152. shikimate 3P transport
   H+ [cytosol] + Shikimate3-phosphate [cytosol] ⇌ H+_e [extracellular] + Shikimate3-phosphate_e [extracellular]

153. shikimate transport
   H+ [cytosol] + Shikimate [cytosol] ⇌ H+_e [extracellular] + Shikimate_e [extracellular]

154. fructose transport
   H+ [cytosol] + D-Fructose [cytosol] ⇌ H+_e [extracellular] + D-Fructose_e [extracellular]
   Genes: COBRAProtein814 or COBRAProtein1115

155. PTS system, fructose-specific IIC component, EC 2.7.1.202
   Phosphoenolpyruvate [cytosol] + D-Fructose_e [extracellular] → Pyruvate [cytosol] + D-Fructose1-phosphate [cytosol]
   Genes: COBRAProtein814 or COBRAProtein810 or COBRAProtein811 or COBRAProtein812 or COBRAProtein813

156. Tr15
   H+ [cytosol] + 2-Methyl-3-oxopropanoate [cytosol] ⇌ H+_e [extracellular] + 2-Methyl-3-oxopropanoate_e [extracellular]

157. Tr12
   H+ [cytosol] + (R)-3-Hydroxybutanoate [cytosol] ⇌ H+_e [extracellular] + (R)-3-Hydroxybutanoate_e [extracellular]

158. Tr11
   H+ [cytosol] + 2-Hydroxybutyrate [cytosol] ⇌ H+_e [extracellular] + 2-Hydroxybutyrate_e [extracellular]

159. Tr9
   H+ [cytosol] + 2-Oxobutanoate [cytosol] ⇌ H+_e [extracellular] + 2-Oxobutanoate_e [extracellular]

160. Tr8
   H+ [cytosol] + Quinate [cytosol] ⇌ H+_e [extracellular] + Quinate_e [extracellular]

161. Tr7
   H+ [cytosol] + D-Glucuronate [cytosol] ⇌ H+_e [extracellular] + D-Glucuronate [extracellular]

162. Tr6
   H+ [cytosol] + D-Glucono-1,5-lactone [cytosol] ⇌ H+_e [extracellular] + D-Glucono-1,5-lactone [extracellular]

163. Tr2
   H+ [cytosol] + Stachyose [cytosol] ⇌ H+_e [extracellular] + Stachyose [extracellular]
   Genes: (COBRAProtein860 and COBRAProtein861 and COBRAProtein862) or (COBRAProtein863 and COBRAProtein864 and COBRAProtein865) or (COBRAProtein866 and COBRAProtein867 and COBRAProtein868) or (COBRAProtein869 and COBRAProtein870 and COBRAProtein871) or COBRAProtein859

164. Tr14
   H+ [cytosol] + Salicin_e [cytosol] ⇌ Salicin_e [extracellular] + H+_e [extracellular]
   Genes: COBRAProtein1117

165. Tr4
   H+ [cytosol] + D-Sorbitol [cytosol] ⇌ H+_e [extracellular] + D-Sorbitol [extracellular]
   Genes: COBRAProtein1118

166. Tr17
   H+ [cytosol] + 5-Oxoproline [cytosol] ⇌ H+_e [extracellular] + 5-Oxoproline_e [extracellular]
   Genes: COBRAProtein1120 or COBRAProtein1119

167. Tr13
   H+ [cytosol] + Dextrin(n) [cytosol] ⇌ H+_e [extracellular] + Dextrin_e [extracellular]
   Genes: COBRAProtein728 or COBRAProtein1121 or COBRAProtein729

168. hcn_tr
   H+ [cytosol] + hydrogencyanide [cytosol] ⇌ H+_e [extracellular] + HCN [extracellular]

169. acetoin transport
   (R)-Acetoin [extracellular] ⇌ (R)-Acetoin [cytosol]

170. 2,3,-butanediol transport
   (R,R)-2,3-Butanediol [extracellular] ⇌ (R,R)-2,3-Butanediol [cytosol]

171. melibiose transport in via symport
   H2O [cytosol] + ATP [cytosol] + Melibiose_e [extracellular] → H+ [cytosol] + ADP [cytosol] + Orthophosphate [cytosol] + Melibiose [cytosol]
   Genes: (COBRAProtein860 and COBRAProtein861 and COBRAProtein862) or (COBRAProtein863 and COBRAProtein864 and COBRAProtein865) or (COBRAProtein866 and COBRAProtein867 and COBRAProtein868) or (COBRAProtein869 and COBRAProtein870 and COBRAProtein871) or COBRAProtein859

172. glycerol uptake facilitator protein
   Glycerol_e [extracellular] ⇌ Glycerol [cytosol]
   Genes: COBRAProtein875

173. Glutathione transporter
   Glutathione_e [extracellular] ⇌ Glutathione [cytosol]

174. transport cellobiose
   cellobiose [extracellular] ⇌ cellobiose [cytosol]
   Genes: COBRAProtein891 or COBRAProtein892 or COBRAProtein893 or COBRAProtein894 or COBRAProtein895 or COBRAProtein896

175. transport Gentiobiose
   gentiobiose [extracellular] ⇌ gentiobiose [cytosol]

176. Raffinose- ABC transport
   H2O [cytosol] + ATP [cytosol] + Raffinose [extracellular] → H+ [cytosol] + ADP [cytosol] + Orthophosphate [cytosol] + Raffinose [cytosol]
   Genes: (COBRAProtein860 and COBRAProtein861 and COBRAProtein862) or (COBRAProtein863 and COBRAProtein864 and COBRAProtein865) or (COBRAProtein866 and COBRAProtein867 and COBRAProtein868) or (COBRAProtein869 and COBRAProtein870 and COBRAProtein871) or COBRAProtein859

177. transport 3-Phospho-D-glycerate
   3-Phospho-D-glycerate [extracellular] ⇌ 3-Phospho-D-glycerate [cytosol]

178. Orotidine 5'-phosphate transporter
   Orotidine5-phosphate [extracellular] ⇌ Orotidine5-phosphate [cytosol]

179. transport adenine
   Adenine [extracellular] ⇌ Adenine [cytosol]

180. transport guanosine
   Guanosine [extracellular] ⇌ Guanosine [cytosol]
   Genes: COBRAProtein987 or COBRAProtein986 or COBRAProtein985

181. biotin transporter
   Biotin_e [extracellular] ⇌ Biotin [cytosol]

182. adenosylcobalamin (5'-phosphate) synthase, EC 2.7.8.26
   Cobamidecoenzyme [cytosol] ⇌ Cobamidecoenzyme [extracellular]
   Genes: COBRAProtein642

183. The orotate transporter
   Orotate [extracellular] ⇌ Orotate [cytosol]
   Genes: COBRAProtein993 or COBRAProtein992

184. thiamine transporter ThiT
   Thiamine_e [extracellular] → Thiamine [cytosol]
   Genes: COBRAProtein996

185. transport cellotriose
   cellotriose [extracellular] ⇌ cellotriose [cytosol]

186. transport turanose
   turanose [extracellular] ⇌ turanose [cytosol]

187. PTS- systemsucrose transport
   Phosphoenolpyruvate [cytosol] + Sucrose_e [extracellular] → Pyruvate [cytosol] + Sucrose6-phosphate [cytosol]
   Genes: COBRAProtein1017

188. methyl beta-D-galactoside transport
   H2O [cytosol] + ATP [cytosol] + Methyl beta-D-galactoside_e [extracellular] → H+ [cytosol] + ADP [cytosol] + Orthophosphate [cytosol] + Methyl beta-D-galactoside [cytosol]

189. TrSTAR
   H+ [cytosol] + Starch(n) [cytosol] → H+_e [extracellular] + Starch_e [extracellular]
   Genes: (COBRAProtein860 and COBRAProtein861 and COBRAProtein862) or (COBRAProtein863 and COBRAProtein864 and COBRAProtein865) or (COBRAProtein866 and COBRAProtein867 and COBRAProtein868) or (COBRAProtein869 and COBRAProtein870 and COBRAProtein871) or COBRAProtein859

190. phosphate ABC transporter permease protein, EC 3.6.3.27
   H2O [cytosol] + ATP [cytosol] + Orthophosphate_e [extracellular] → H+ [cytosol] + ADP [cytosol] + 2 Orthophosphate [cytosol]
   Genes: COBRAProtein848 or (COBRAProtein849 and COBRAProtein850 and COBRAProtein851)

Genes: COBRAProtein724, COBRAProtein723, COBRAProtein722, COBRAProtein725, COBRAProtein726, COBRAProtein727, COBRAProtein728, COBRAProtein729, COBRAProtein730, COBRAProtein733, COBRAProtein732, COBRAProtein731, COBRAProtein737, COBRAProtein736, COBRAProtein735, COBRAProtein734, COBRAProtein738, COBRAProtein739, COBRAProtein740, COBRAProtein741, COBRAProtein744, COBRAProtein745, COBRAProtein743, COBRAProtein747, COBRAProtein742, COBRAProtein746, COBRAProtein749, COBRAProtein751, COBRAProtein748, COBRAProtein752, COBRAProtein750, COBRAProtein753, COBRAProtein754, COBRAProtein755, COBRAProtein765, COBRAProtein760, COBRAProtein757, COBRAProtein764, COBRAProtein761, COBRAProtein758, COBRAProtein763, COBRAProtein762, COBRAProtein759, COBRAProtein756, COBRAProtein766, COBRAProtein110, COBRAProtein767, COBRAProtein793, COBRAProtein792, COBRAProtein790, COBRAProtein791, COBRAProtein795, COBRAProtein794, COBRAProtein796, COBRAProtein797, COBRAProtein798, COBRAProtein799, COBRAProtein800, COBRAProtein801, COBRAProtein802, COBRAProtein803, COBRAProtein804, COBRAProtein805, COBRAProtein806, COBRAProtein807, COBRAProtein808, COBRAProtein246, COBRAProtein814, COBRAProtein810, COBRAProtein811, COBRAProtein812, COBRAProtein813, COBRAProtein815, COBRAProtein816, COBRAProtein817, COBRAProtein818, COBRAProtein819, COBRAProtein821, COBRAProtein820, COBRAProtein822, COBRAProtein825, COBRAProtein824, COBRAProtein826, COBRAProtein823, COBRAProtein828, COBRAProtein829, COBRAProtein827, COBRAProtein831, COBRAProtein830, COBRAProtein832, COBRAProtein835, COBRAProtein833, COBRAProtein834, COBRAProtein837, COBRAProtein836, COBRAProtein838, COBRAProtein840, COBRAProtein839, COBRAProtein843, COBRAProtein842, COBRAProtein841, COBRAProtein846, COBRAProtein845, COBRAProtein844, COBRAProtein847, COBRAProtein848, COBRAProtein849, COBRAProtein850, COBRAProtein851, COBRAProtein852, COBRAProtein853, COBRAProtein854, COBRAProtein855, COBRAProtein856, COBRAProtein857, COBRAProtein858, COBRAProtein860, COBRAProtein861, COBRAProtein862, COBRAProtein863, COBRAProtein864, COBRAProtein865, COBRAProtein866, COBRAProtein867, COBRAProtein868, COBRAProtein869, COBRAProtein870, COBRAProtein871, COBRAProtein859, COBRAProtein874, COBRAProtein872, COBRAProtein873, COBRAProtein875, COBRAProtein318, COBRAProtein319, COBRAProtein876, COBRAProtein878, COBRAProtein877, COBRAProtein879, COBRAProtein883, COBRAProtein880, COBRAProtein881, COBRAProtein882, COBRAProtein884, COBRAProtein886, COBRAProtein885, COBRAProtein887, COBRAProtein888, COBRAProtein890, COBRAProtein889, COBRAProtein891, COBRAProtein892, COBRAProtein893, COBRAProtein894, COBRAProtein895, COBRAProtein896, COBRAProtein901, COBRAProtein900, COBRAProtein899, COBRAProtein898, COBRAProtein897, COBRAProtein902, COBRAProtein903, COBRAProtein904, COBRAProtein905, COBRAProtein906, COBRAProtein907, COBRAProtein908, COBRAProtein909, COBRAProtein911, COBRAProtein910, COBRAProtein913, COBRAProtein912, COBRAProtein914, COBRAProtein915, COBRAProtein916, COBRAProtein917, COBRAProtein920, COBRAProtein919, COBRAProtein918, COBRAProtein921, COBRAProtein922, COBRAProtein924, COBRAProtein923, COBRAProtein942, COBRAProtein937, COBRAProtein938, COBRAProtein939, COBRAProtein936, COBRAProtein935, COBRAProtein940, COBRAProtein941, COBRAProtein943, COBRAProtein945, COBRAProtein944, COBRAProtein946, COBRAProtein947, COBRAProtein948, COBRAProtein949, COBRAProtein950, COBRAProtein951, COBRAProtein952, COBRAProtein953, COBRAProtein954, COBRAProtein955, COBRAProtein956, COBRAProtein957, COBRAProtein958, COBRAProtein959, COBRAProtein960, COBRAProtein961, COBRAProtein962, COBRAProtein963, COBRAProtein964, COBRAProtein965, COBRAProtein966, COBRAProtein967, COBRAProtein968, COBRAProtein969, COBRAProtein970, COBRAProtein971, COBRAProtein972, COBRAProtein973, COBRAProtein974, COBRAProtein976, COBRAProtein975, COBRAProtein977, COBRAProtein978, COBRAProtein979, COBRAProtein982, COBRAProtein980, COBRAProtein981, COBRAProtein983, COBRAProtein984, COBRAProtein987, COBRAProtein986, COBRAProtein985, COBRAProtein991, COBRAProtein642, COBRAProtein993, COBRAProtein992, COBRAProtein995, COBRAProtein994, COBRAProtein996, COBRAProtein770, COBRAProtein771, COBRAProtein772, COBRAProtein773, COBRAProtein780, COBRAProtein1103, COBRAProtein786, COBRAProtein1017, COBRAProtein1115, COBRAProtein1117, COBRAProtein1118, COBRAProtein1120, COBRAProtein1119, COBRAProtein1121

Subsystem: Transporting system